One subsystem of 1226753.6 (emmamglass/ProbioticsAndWomensHealth), a genome-scale metabolic model of Mycolicibacterium mucogenicum DSM 44124: 5 reactions and 11 genes.
The model file names no subsystems; reactions are grouped by the subsystem or pathway that their identifiers have in BiGG, VMH, KEGG or MetaCyc, so a group may be only a fragment of its pathway.
Gene identifiers with a prefix, such as dpg:DESPIGER_0862, appear to be sequence matches in KEGG and can belong to other species.

1. Dienelactone Hydrolase, EC 3.1.1.45
   2-Chloro-5-methyl-cis-dienelactone + H2O <-> 2-Chloro-5-methylmaleylacetate + H+  (cytosol)
   Genes: dpg:DESPIGER_0862 or tra:Trad_0582 or arh:AHiyo8_61620 or myn:MyAD_11465 or kal:KALB_5842 or mll:B1R94_13505 or pmad:BAY61_28615 or afo:Afer_1783

2. Dienelactone Hydrolase, EC 3.1.1.45
   3-Chloro-2-methylmaleylacetate + H+ -> 3-Chloro-2-methyldienelactone + H2O  (cytosol)
   Genes: dpg:DESPIGER_0862 or tra:Trad_0582 or arh:AHiyo8_61620 or myn:MyAD_11465 or kal:KALB_5842 or mll:B1R94_13505 or pmad:BAY61_28615 or afo:Afer_1783

3. rxn03867, EC 2.3.1.-, 2.3.1.M17
   Benzoylsuccinyl-CoA + CoA <-> Succinyl-CoA + Benzoyl-CoA  (cytosol)
   Genes: azi:AzCIB_4526

4. rxn03868, EC 2.8.3.15
   Benzylsuccinate + Succinyl-CoA <-> Benzylsuccinyl-CoA + Succinate  (cytosol)
   Genes: hdh:G5B40_14185

5. Aromatic Alcohol:Nad+ Oxidoreductase, EC 1.1.1.90
   Phenylcarbinol + NAD <-> Benzaldehyde + NADH + H+  (cytosol)
   Genes: mgro:FZ046_14395

Subsystem: Toluene degradation